Pathway: Degradation of aromatic compounds - Pantoea vagans FDAARGOS_160
KEGG pathway pagg01220
Organism: Pantoea vagans FDAARGOS_160 (Prokaryotes > Bacteria > Enterobacteria > Pantoea)
Derived from the reference map by orthology, which does not show that the pathway is active here.
Class: Pathway map

Microorganisms are known to be capable of degrading diverse chemical substances including man-made chemicals in the environment that are mostly aromatic compounds. This diagram illustrates combination patterns of reaction modules for biodegradation of aromatic compounds, consisting of three main types of ring dihydroxylation modules, followed by meta- or ortho-cleavage modules, together with an optional preprocessing module for converting methyl group to carboxyl group on the aromatic ring.

Reactions
  Acetaldehyde => Acetyl-CoA. Acetaldehyde + CoA + NAD+ <=> Acetyl-CoA + NADH + H+ (R00228, EC 1.2.1.10). Catalysed by acetaldehyde dehydrogenase / alcohol dehydrogenase: AL522_14875.
  2-Carboxy-2,5-dihydro-5-oxofuran-2-acetate => 2-Oxo-2,3-dihydrofuran-5-acetate. 2-Carboxy-2,5-dihydro-5-oxofuran-2-acetate <=> 2-Oxo-2,3-dihydrofuran-5-acetate + CO2 (R03470, EC 4.1.1.44). Catalysed by 4-carboxymuconolactone decarboxylase: AL522_01090.
  Phenol => 4-Hydroxybenzoate. 4-Hydroxybenzoate <=> Phenol + CO2 (R01238, EC 4.1.1.61). Catalysed by flavin prenyltransferase: AL522_17640, AL522_22420.
  epsilon-Caprolactone => 6-Hydroxyhexanoic acid. epsilon-Caprolactone + H2O <=> 6-Hydroxyhexanoic acid (R03751, EC 3.1.1.17). Catalysed by gluconolactonase: AL522_12120.
  1-Hydroxymethylnaphthalene => 1-Naphthaldehyde. 1-Hydroxymethylnaphthalene + NAD+ <=> 1-Naphthaldehyde + NADH + H+ (R06917, EC 1.1.1.1). Catalysed by S-(hydroxymethyl)glutathione dehydrogenase / alcohol dehydrogenase: AL522_17065; acetaldehyde dehydrogenase / alcohol dehydrogenase: AL522_14875; alcohol dehydrogenase, propanol-preferring: AL522_15315.
  (2-Naphthyl)methanol => 2-Naphthaldehyde. (2-Naphthyl)methanol + NAD+ <=> 2-Naphthaldehyde + NADH + H+ (R06927, EC 1.1.1.1). Catalysed by S-(hydroxymethyl)glutathione dehydrogenase / alcohol dehydrogenase: AL522_17065; acetaldehyde dehydrogenase / alcohol dehydrogenase: AL522_14875; alcohol dehydrogenase, propanol-preferring: AL522_15315.
